One subsystem of 37330.24 (emmamglass/ProbioticsAndWomensHealth), a genome-scale metabolic model of Nocardia nova: 12 reactions and 39 genes.
The model file names no subsystems; reactions are grouped by the subsystem or pathway that their identifiers have in BiGG, VMH, KEGG or MetaCyc, so a group may be only a fragment of its pathway.
Gene identifiers with a prefix, such as nno:NONO_c64450, appear to be sequence matches in KEGG and can belong to other species.

- tetrahydrodipicolinate + H2O + Succinyl-CoA <-> N-Succinyl-L-2-amino-6-oxopimelate + CoA in the cytosol. Succinyl-Coa:2,3,4,5-Tetrahydropyridine-2,6-Dicarboxylate N-Succinyltransferase (EC 2.3.1.117), encoded by nno:NONO_c64450 or slau:SLA_1436.
- 2-Oxoglutarate + N-Succinyl-L-2,6-diaminopimelate <-> L-Glutamate + N-Succinyl-L-2-amino-6-oxopimelate in the cytosol. N-Succinyl-L-2,6-Diaminoheptanedioate:2-Oxoglutarate Amino-Transferase (EC 2.6.1.17), encoded by nah:F5544_39190 or nno:NONO_c25420 or crd:CRES_0728 or nno:NONO_c06870.
- L-2-Aminoadipate + 2-Oxoglutarate <-> 2-Oxoadipate + L-Glutamate in the cytosol. 2-Aminoadipic Aminotransferase (EC 2.6.1.39), encoded by clb:Clo1100_2190 or sti:Sthe_2225 or scd:Spica_0930 or nno:NONO_c11340 or kbs:EPA93_25850 or ctm:Cabther_A1999 or svu:B1H20_11465 or pft:JBW_04222 or dgi:Desgi_0526.
- N-Succinyl-L-2,6-diaminopimelate + H2O <-> LL-2,6-Diaminopimelate + Succinate in the cytosol. N-Succinyl-LL-2,6-diaminoheptanedioate amidohydrolase (EC 3.5.1.18), encoded by psim:KR76_02325 or pdl:Pyrde_0675 or hdf:AArcSl_0423 or acia:SE86_04935 or nno:NONO_c64440 or sgg:SGGBAA2069_c18030.
- LL-2,6-Diaminopimelate <-> meso-2,6-Diaminopimelate in the cytosol. DAPE (EC 5.1.1.7), encoded by nno:NONO_c53890.
- meso-2,6-Diaminopimelate + H+ -> CO2 + L-Lysine in the cytosol. DAP-decarboxylase (EC 4.1.1.20), encoded by nno:NONO_c61860 or nno:NONO_c12410 or alo:CRK58265 or odi:ODI_R2449 or nno:NONO_c40650 or nno:NONO_c66190 or caer:CSV91_01285.
- Saccharopine + H2O + NAD <-> NADH + 2-Oxoglutarate + L-Lysine + H+ in the cytosol. N6-(L-1,3-Dicarboxypropyl)-L-Lysine:Nad+ Oxidoreductase (L-Lysine-Forming) (EC 1.5.1.7), encoded by msm:MSMEG_4632.
- ATP + meso-2,6-Diaminopimelate + UDP-N-acetylmuramoyl-L-alanyl-D-glutamate -> UDP-N-acetylmuramoyl-L-alanyl-D-gamma-glutamyl-meso-2-6-diaminopimelate + ADP + Phosphate + H+ in the cytosol. Udp-N-Acetylmuramoyl-L-Alanyl-D-Glutamate:(L)-Meso-2,6-Diaminoheptanedioate Gamma-Ligase (Adp-Forming) (EC 6.3.2.13), encoded by nno:NONO_c23630.
- Ala-Ala + UDP-N-acetylmuramoyl-L-alanyl-D-gamma-glutamyl-meso-2-6-diaminopimelate + ATP <-> ADP + Phosphate + H+ + UDP-N-acetylmuramoyl-L-alanyl-D-glutamyl-6-carboxy-L-lysyl-D-alanyl- D-alanine in the cytosol. UDP-N-acetylmuramoyl-L-alanyl-D-glutamyl-meso-2,6-diaminopimeloyl-D-alanyl-D-alanine synthetase (EC 6.3.2.10, 6.3.2.15), encoded by nno:NONO_c23640 or slac:SKTS_14590 or hmo:HM1_1592.
- NAD + tetrahydrodipicolinate <-> Dihydrodipicolinate + NADH + H+ in the cytosol. (S)-2,3,4,5-tetrahydropyridine-2,6-dicarboxylate:NAD(P)+ oxidoreductase (EC 1.3.1.26), encoded by nsl:BOX37_14810 or nno:NONO_c21260 or nno:NONO_c54710 or ica:Intca_2195.
- NADP + tetrahydrodipicolinate <-> NADPH + H+ + Dihydrodipicolinate in the cytosol. (S)-2,3,4,5-tetrahydropyridine-2,6-dicarboxylate:NAD(P)+ oxidoreductase (EC 1.3.1.26), encoded by nsl:BOX37_14810 or nno:NONO_c21260 or nno:NONO_c54710 or ica:Intca_2195.
- H2O + Acetyl-CoA + tetrahydrodipicolinate <-> L-2-Acetamido-6-oxopimelate + CoA in the cytosol. Acetyl-CoA:L-2,3,4,5-tetrahydrodipicolinate N2-acetyltransferase (EC 2.3.1.89), encoded by paih:ASL14_20735.

Subsystem: Lysine biosynthesis